One subsystem of P1_H11 (Mvgnu/glyclact), a genome-scale metabolic model of an organism or community that the file does not name: 16 reactions and 33 genes.
The model file names no subsystems; reactions are grouped by the subsystem or pathway that their identifiers have in BiGG, VMH, KEGG or MetaCyc, so a group may be only a fragment of its pathway.

reaction | equation | compartment | EC | gene rule | PMID
Alanyl aminopeptidase (cys-gly) | Cys Gly + H2O => L-Cysteine + Glycine | cytosol | 3.4.11.1, 3.4.11.2, 3.4.11.23, 3.4.13.-, 3.4.13.18 | NHGGOKFI_00198 or NHGGOKFI_00759 or NHGGOKFI_01213 or NHGGOKFI_01823 or NHGGOKFI_02973 or NHGGOKFI_03501 or NHGGOKFI_03569 or NHGGOKFI_03576 or NHGGOKFI_03912 | -
Cysteine Desulfhydrase | L-Cysteine + H2O => Hydrogen sulfide + Ammonium + Pyruvate | cytosol | 4.4.1.1, 4.4.1.28, 4.4.1.8 | NHGGOKFI_01908 or NHGGOKFI_03837 | -
Cysteine synthase | O-Acetyl-L-serine + Hydrogen sulfide => Acetate + L-Cysteine + H+ | cytosol | 2.5.1.47, 2.5.1.65 | NHGGOKFI_02857 or NHGGOKFI_03460 or NHGGOKFI_03465 | -
Cysteine desulfurase | L-Cysteine <=> L-Alanine + Sulfur | cytosol | - | NHGGOKFI_03576 | -
Cysteine transaminase | 2-Oxoglutarate + L-Cysteine => L-Glutamate + Mercaptopyruvate | cytosol | 2.6.1.1, 2.6.1.3 | NHGGOKFI_00763 | -
3-mercaptopyruvate sulfurtransferase | Hydrogen cyanide + Mercaptopyruvate => H+ + Pyruvate + Thiocyanate | cytosol | 2.8.1.2 | NHGGOKFI_03566 | -
D-cysteine desulfhydrase | D-Cysteine + H2O => Hydrogen sulfide + Ammonium + Pyruvate | cytosol | 4.4.1.15 | NHGGOKFI_02295 | -
Sulfate adenyltransferase | ATP + GTP + H2O + Sulfate => Adenosine 5'-phosphosulfate + GDP + Phosphate + Diphosphate | cytosol | 2.7.7.4 | NHGGOKFI_01691 or (NHGGOKFI_01690 and NHGGOKFI_01691) | -
Adenylyl-sulfate kinase | Adenosine 5'-phosphosulfate + ATP => ADP + H+ + 3'-Phosphoadenylyl sulfate | cytosol | 2.7.1.25 | NHGGOKFI_01689 | -
Phosphoadenylyl-sulfate reductase (thioredoxin) | 3'-Phosphoadenylyl sulfate + Reduced thioredoxin => 2 H+ + Adenosine 3',5'-bisphosphate + Sulfite + Oxidized thioredoxin | cytosol | 1.8.4.8 | NHGGOKFI_02802 or NHGGOKFI_04341 or (NHGGOKFI_01694 and NHGGOKFI_03619) or (NHGGOKFI_01694 and NHGGOKFI_04341) | -
3',5'-bisphosphate nucleotidase | H2O + Adenosine 3',5'-bisphosphate => AMP + Phosphate | cytosol | 3.1.3.7, 3.1.3.97 | NHGGOKFI_01578 | -
Sulfite reductase (NADPH2) | 5 H+ + 3 Nicotinamide adenine dinucleotide phosphate - reduced + Sulfite => 3 H2O + Hydrogen sulfide + 3 Nicotinamide adenine dinucleotide phosphate | cytosol | 1.8.1.2 | NHGGOKFI_01695 and NHGGOKFI_01696 | -
Phosphoadenylyl-sulfate reductase (glutaredoxin) | Glutaredoxin (reduced) + 3'-Phosphoadenylyl sulfate => Glutaredoxin (oxidized) + 2 H+ + Adenosine 3',5'-bisphosphate + Sulfite | cytosol | 1.8.4.8 | NHGGOKFI_00434 or NHGGOKFI_00860 or NHGGOKFI_01694 or NHGGOKFI_03083 or NHGGOKFI_04094 or (NHGGOKFI_00434 and NHGGOKFI_01694) or (NHGGOKFI_00860 and NHGGOKFI_01694) or (NHGGOKFI_01694 and NHGGOKFI_03083) | -
Serine O-acetyltransferase | Acetyl-CoA + L-Serine <=> O-Acetyl-L-serine + Coenzyme A | cytosol | 2.3.1.30 | NHGGOKFI_02484 or NHGGOKFI_03080 | -
O-acetyl-L-serine sulfhydrylase | O-Acetyl-L-serine + Thiosulfate => Acetate + S-Sulfo-L-cysteine | cytosol | 2.5.1.47 | NHGGOKFI_03465 | -
S-sulfo-L-cysteine sulfite lyase | 2 Reduced glutathione + S-Sulfo-L-cysteine => L-Cysteine + Oxidized glutathione + H+ + Sulfite | cytosol | - | - | -

Genes: NHGGOKFI_01689, NHGGOKFI_00198, NHGGOKFI_00759, NHGGOKFI_01213, NHGGOKFI_01823, NHGGOKFI_02973, NHGGOKFI_03501, NHGGOKFI_03569, NHGGOKFI_03576, NHGGOKFI_03912, NHGGOKFI_01578, NHGGOKFI_02295, NHGGOKFI_01908, NHGGOKFI_03837, NHGGOKFI_02857, NHGGOKFI_03460, NHGGOKFI_03465, NHGGOKFI_00763, NHGGOKFI_03566, NHGGOKFI_02802, NHGGOKFI_04341, NHGGOKFI_01694, NHGGOKFI_03619, NHGGOKFI_00434, NHGGOKFI_00860, NHGGOKFI_03083, NHGGOKFI_04094, NHGGOKFI_01691, NHGGOKFI_01690, NHGGOKFI_02484, NHGGOKFI_03080, NHGGOKFI_01695, NHGGOKFI_01696

Subsystem: Cysteine Metabolism